Squalene and cholesterol synthesis in Staphylococcus aureus subsp aureus 091751
Subsystem of AGORA2 Staphylococcus aureus subsp aureus 091751, a genome-scale metabolic model of Staphylococcus aureus subsp aureus 091751, version 2.01. It holds 5 reactions and 6 genes.

- Coenzyme A + proton + Hydroxymethylglutaryl-CoA <-> Acetoacetyl-CoA + Acetyl-CoA + Water in the cytosol. Hydroxymethylglutaryl CoA synthase (EC 2.3.3.10), encoded by S091751_RS17895 or S091751_RS04945.
- ATP + (R)-mevalonate -> (R)-5-phosphonatomevalonate(3-) + ADP + proton in the cytosol. Mevalonate Kinase (ATP) Cytosol, encoded by S091751_RS13580.
- (R)-5-phosphonatomevalonate(3-) + ATP -> (R)-5-Diphosphomevalonate + ADP in the cytosol. Phosphomevalonate Kinase, Cytosol, encoded by S091751_RS13590.
- (R)-5-Diphosphomevalonate + ATP -> ADP + Carbon dioxide + Isopentenyl diphosphate + hydrogenphosphate in the cytosol. Diphosphomevalonate Decarboxylase, Cytosol, encoded by S091751_RS13585.
- Isopentenyl diphosphate <-> Dimethylallyl diphosphate in the cytosol. Isopentenyl-Diphosphate D-Isomerase (EC 5.3.3.2), encoded by S091751_RS17320.